ubiquinol-8 biosynthesis (prokaryotic) in an organism or community that the file does not name
Subsystem of output_orthofinder_from_ec042 (PaulineGHG/aucomana), a genome-scale metabolic model of an organism or community that the file does not name. It holds 6 reactions and 6 genes.

reaction | equation | compartment | EC | gene rule | PMID
2-OCTAPRENYL-6-OHPHENOL-METHY-RXN: 2-octaprenyl-6-hydroxyphenyl methylase | S-adenosyl-L-methionine + 3-(all-trans-octaprenyl)benzene-1,2-diol → H+ + 2-methoxy-6-(all-trans-octaprenyl)phenol + S-adenosyl-L-homocysteine | cytosol | - | c2774 | -
2-OCTAPRENYL-6-METHOXYPHENOL-HYDROX-RXN: 2-octaprenyl-6-methoxyphenol hydroxylase | 2-methoxy-6-(all-trans-octaprenyl)phenol + dioxygen + NADPH + H+ → 2-methoxy-6-all trans-octaprenyl-1,4-benzoquinol + H2O + NADP+ | cytosol | - | c3489 | -
4OHBENZOATE-OCTAPRENYLTRANSFER-RXN: 4-hydroxybenzoate octaprenyltransferase | all-trans-octaprenyl diphosphate + 4-Hydroxybenzoate → 4-hydroxy-3-octaprenylbenzoate + diphosphate | cytosol | - | c5010 | -
3-OCTAPRENYL-4-OHBENZOATE-DECARBOX-RXN: 3-octaprenyl-4-hydroxybenzoate carboxy-lyase | H+ + 4-hydroxy-3-octaprenylbenzoate → 2-octaprenylphenol + CO2 | cytosol | - | (c2855) or (c4790) | -
OCTAPRENYL-METHYL-METHOXY-BENZOQ-OH-RXN: 2-octaprenyl-3-methyl-6-methoxy-1,4-benzoquinol hydroxylase | 6-methoxy-3-methyl-2-all-trans-octaprenyl-1,4-benzoquinol + dioxygen + a reduced unknown two electron carrier → 3-demethylubiquinol-8 + H2O + an oxidized unknown electron carrier | cytosol | - | c0748 | -
DHHB-METHYLTRANSFER-RXN: 3-demethylubiquinone-9 3-methyltransferase | S-adenosyl-L-methionine + 3-demethylubiquinol-8 → H+ + ubiquinol-8 + S-adenosyl-L-homocysteine | cytosol | - | c2774 | -